Organism: Saccharomyces cerevisiae S288C
Source: YMDB

Proteins:
Probable 1-acyl-sn-glycerol-3-phosphate acyltransferase (SLC1, YDL052C, P33333); Glycerol-3-phosphate O-acyltransferase 1 (GPT1, YBL011W, P32784); Glycerol-3-phosphate O-acyltransferase 2 (GPT2, YKR067W, P36148); Lysophospholipid acyltransferase (ALE1, YOR175C, Q08548); CDP-diacylglycerol--glycerol-3-phosphate 3-phosphatidyltransferase (PGS1, YCL004W, P25578); Phosphatidate cytidylyltransferase (CDS1, YBR029C, P38221); Cardiolipin synthase (CRD1, YDL142C, Q07560); Lipase 5 (TGL5, YOR081C, Q12043); Lipase 4 (TGL4, YKR089C, P36165); Phosphatidylglycerophosphatase GEP4, mitochondrial (GEP4, YHR100C, P38812); Taz1p (N1NWI7); Cld1p (N1P9W4); Mitochondrial distribution and morphology protein 35 (MDM35, YKL053C-A, O60200); Mitochondrial distribution and morphology protein 10 (MDM10, YAL010C, P18409); Maintenance of mitochondrial morphology protein 1 (MMM1, YLL006W, P41800); Mitochondrial distribution and morphology protein 34 (MDM34, YGL219C, P53083); Phosphatidate cytidylyltransferase, mitochondrial (TAM41, YGR046W, P53230); Protein UPS1, mitochondrial (UPS1, YLR193C, Q05776); Lysophosphatidic acid:oleoyl-CoA acyltransferase 1 (LOA1, YPR139C, Q06508); Mitochondrial distribution and morphology protein 12 (MDM12, YOL009C, Q92328)

Metabolites:
Coenzyme A; Glycerol 3-phosphate; Pyrophosphate; LPA(16:0/0:0); Cytidine triphosphate; Palmityl-CoA; Dihydroxyacetone phosphate; Cytidine monophosphate; NADPH; NADP; hexadec-2-enoyl-CoA; palmitoyl-CoA; hydron; water; phosphate; PA(16:0/16:1(9Z)); CL(14:0/15:1(11Z)/15:1(9Z)/18:0); 1-MLCL(0:0/16:0/16:0/16:0); 2-MLCL(16:0/16:0/16:0/0:0); CDP-DG(14:0/15:1(11Z)); CDP-DG(15:1(9Z)/18:0); PA(14:0/15:1(11Z)); PGP(16:0/16:0); PG(16:0/16:0); Glycerone phosphate

Reactions of these enzymes among the pathway's metabolites:
1. PA(14:0/15:1(11Z)) + Hydrogen Ion + Cytidine triphosphate => Pyrophosphate + CDP-DG(14:0/15:1(11Z)); enzyme: Phosphatidate cytidylyltransferase (CDS1), Phosphatidate cytidylyltransferase, mitochondrial (TAM41)
2. CDP-DG(14:0/15:1(11Z)) + Glycerol 3-phosphate => PGP(16:0/16:0) + Hydrogen Ion + Cytidine monophosphate; enzyme: CDP-diacylglycerol--glycerol-3-phosphate 3-phosphatidyltransferase (PGS1)
3. PGP(16:0/16:0) + water => phosphate + PG(16:0/16:0); enzyme: Phosphatidylglycerophosphatase GEP4, mitochondrial (GEP4)
4. PG(16:0/16:0) + CDP-DG(15:1(9Z)/18:0) => Cytidine monophosphate + Hydrogen Ion + CL(14:0/15:1(11Z)/15:1(9Z)/18:0); enzyme: Cardiolipin synthase (CRD1)
5. CL(14:0/15:1(11Z)/15:1(9Z)/18:0) => 1-MLCL(0:0/16:0/16:0/16:0); enzyme: Cld1p (N1P9W4)
6. 2-MLCL(16:0/16:0/16:0/0:0) => CL(14:0/15:1(11Z)/15:1(9Z)/18:0); enzyme: Taz1p (N1NWI7)

Pathway: Cardiolipin Biosynthesis CL(14:0/15:1(11Z)/15:1(9Z)/18:0) (PW008805)